Transport, Inner Membrane in Salmonella enterica subsp. enterica serovar Typhi str. CT18
Subsystem of KBase model GCF_000195995.1, a genome-scale metabolic model of Salmonella enterica subsp. enterica serovar Typhi str. CT18. It holds 57 reactions and 99 genes.
The model file names no subsystems; reactions are grouped by the subsystem or pathway that their identifiers have in BiGG, VMH, KEGG or MetaCyc, so a group may be only a fragment of its pathway.

1. D-galactose transport via ABC system (rxn05162_c0)
   H2O [cytosol] + ATP [cytosol] + Galactose [extracellular space] -> ADP [cytosol] + Phosphate [cytosol] + H+ [cytosol] + Galactose [cytosol]
   Genes: STY2424 and STY2421

2. D-galactose transport in via proton symport (rxn05566_c0)
   H+ [extracellular space] + Galactose [extracellular space] <-> H+ [cytosol] + Galactose [cytosol]
   Genes: STY3990 or STY3244

3. Cob(1)alamin transport via ABC system (rxn10147_c0), EC 3.6.3.33
   H2O [cytosol] + ATP [cytosol] + Cbl [extracellular space] -> ADP [cytosol] + Phosphate [cytosol] + H+ [cytosol] + Cbl [cytosol]
   Genes: STY0228 and STY1768 and STY3744 and STY1770

4. Lysine/Cadaverine antiporter (rxn10148_c0)
   L-Lysine [extracellular space] + H+ [extracellular space] + Cadaverine [cytosol] <-> L-Lysine [cytosol] + H+ [cytosol] + Cadaverine [extracellular space]
   Genes: STY2805

5. D-fructose transport via PEP:Pyr PTS (rxn05560_c0)
   Phosphoenolpyruvate [cytosol] + D-Fructose [extracellular space] <-> Pyruvate [cytosol] + D-fructose-1-phosphate [cytosol]
   Genes: STY2439 and STY2442 and STY3925 and STY3438

6. mannitol transport via PEP:Pyr PTS (rxn05617_c0)
   Phosphoenolpyruvate [cytosol] + D-Mannitol [extracellular space] <-> Pyruvate [cytosol] + D-mannitol-1-phosphate [cytosol]
   Genes: STY4111

7. maltose transport via PEP:Pyr PTS (rxn05607_c0)
   Phosphoenolpyruvate [cytosol] + Maltose [extracellular space] <-> Pyruvate [cytosol] + maltose-6-phosphate [cytosol]
   Genes: STY4427

8. Galactitol transport via PEP:Pyr PTS (rxn05567_c0)
   Phosphoenolpyruvate [cytosol] + Dulcose [extracellular space] <-> Pyruvate [cytosol] + Galactitol 1-phosphate [cytosol]
   Genes: STY3443 and STY3442 and STY3441

9. N-Acetyl-D-glucosamine transport via PEP:Pyr PTS (rxn05485_c0)
   Phosphoenolpyruvate [cytosol] + N-Acetyl-D-glucosamine [extracellular space] <-> Pyruvate [cytosol] + N-Acetyl-D-glucosamine 6-phosphate [cytosol]
   Genes: STY0723

10. D-sorbitol transport via PEP:Pyr PTS (rxn10184_c0)
   Phosphoenolpyruvate [cytosol] + Sorbitol [extracellular space] <-> Pyruvate [cytosol] + Sorbitol 6-phosphate [cytosol]
   Genes: STY2953 and STY2955 and STY2954

11. D-mannose transport via PEP:Pyr PTS (rxn05610_c0)
   Phosphoenolpyruvate [cytosol] + D-Mannose [extracellular space] <-> Pyruvate [cytosol] + D-mannose-6-phosphate [cytosol]
   Genes: (STY1961 and STY4016) or (STY1959 and STY1960)

12. D-glucose transport via PEP:Pyr PTS (rxn05226_c0)
   D-Glucose [extracellular space] + Phosphoenolpyruvate [cytosol] <-> Pyruvate [cytosol] + D-glucose-6-phosphate [cytosol]
   Genes: (STY2670 and STY1242) or (STY2670 and STY1242)

13. trehalose transport via PEP:Pyr PTS (rxn02005_c0)
   Phosphoenolpyruvate [cytosol] + TRHL [extracellular space] <-> Pyruvate [cytosol] + Trehalose 6-phosphate [cytosol]
   Genes: STY4794

14. ATP phosphohydrolase (glycerol-3-phosphate-importing) (rxn05158_c0), EC 3.6.3.20, 7.6.2.j
   H2O [cytosol] + ATP [cytosol] + Glycerol-3-phosphate [extracellular space] -> ADP [cytosol] + Phosphate [cytosol] + H+ [cytosol] + Glycerol-3-phosphate [cytosol]
   Genes: STY4257 or STY4254 or STY4256 or STY4255

15. Na+/glutamate symport (rxn05298_c0)
   L-Glutamate [extracellular space] + Na+ [extracellular space] <-> L-Glutamate [cytosol] + Na+ [cytosol]
   Genes: STY4047

16. nonpolar-amino-acid-transporting ATPase (rxn05161_c0), EC 3.6.3.22
   H2O [cytosol] + ATP [cytosol] + L-Leucine [extracellular space] -> ADP [cytosol] + Phosphate [cytosol] + H+ [cytosol] + L-Leucine [cytosol]
   Genes: STY4252 or STY4250 or STY4251 or STY4249 or STY4248

17. D-gluconate transport via proton symport, reversible (rxn05571_c0)
   H+ [extracellular space] + GLCN [extracellular space] <-> H+ [cytosol] + GLCN [cytosol]
   Genes: STY4284

18. Xanthosine transport via proton symport (rxn05680_c0)
   H+ [extracellular space] + Xanthosine [extracellular space] <-> H+ [cytosol] + Xanthosine [cytosol]
   Genes: STY2657

19. nonpolar-amino-acid-transporting ATPase (rxn05219_c0), EC 3.6.3.22
   H2O [cytosol] + ATP [cytosol] + L-Methionine [extracellular space] -> ADP [cytosol] + Phosphate [cytosol] + L-Methionine [cytosol] + H+ [cytosol]
   Genes: STY0273 and STY0558 and STY0560 and STY0272

20. ATP phosphohydrolase (polar-amino-acid-importing) (rxn05164_c0), EC 3.6.3.21
   H2O [cytosol] + ATP [cytosol] + L-Histidine [extracellular space] -> ADP [cytosol] + Phosphate [cytosol] + H+ [cytosol] + L-Histidine [cytosol]
   Genes: STY2584 or STY2583 or STY2581 or STY2582

21. 2-dehydro-3-deoxy-D-gluconate transport via proton symport, reversible (rxn05681_c0)
   H+ [extracellular space] + 2-keto-3-deoxygluconate [extracellular space] <-> H+ [cytosol] + 2-keto-3-deoxygluconate [cytosol]
   Genes: STY0183 and STY0702

22. spermidine transport via ABC system (rxn05175_c0), EC 3.6.3.31
   H2O [cytosol] + ATP [cytosol] + Spermidine [extracellular space] -> ADP [cytosol] + Phosphate [cytosol] + H+ [cytosol] + Spermidine [cytosol]
   Genes: STY0912 and STY1263 and STY0911 and STY1266 and STY0913 and STY1262 and STY1265

23. Pantothenate sodium symporter (rxn10180_c0)
   PAN [extracellular space] + Na+ [extracellular space] <-> PAN [cytosol] + Na+ [cytosol]
   Genes: STY3562

24. D-xylose transport in via proton symport (rxn05671_c0)
   H+ [extracellular space] + Xylose [extracellular space] <-> H+ [cytosol] + Xylose [cytosol]
   Genes: STY0050 and STY4043

25. D-methionine transport via ABC system (rxn05183_c0), EC 7.4.2.j
   H2O [cytosol] + ATP [cytosol] + D-Methionine [extracellular space] -> ADP [cytosol] + Phosphate [cytosol] + H+ [cytosol] + D-Methionine [cytosol]
   Genes: STY0273 and STY0558 and STY0560 and STY0272

26. L-asparate transport via proton symport (3 H) (rxn10155_c0)
   L-Aspartate [extracellular space] + 3 H+ [extracellular space] <-> L-Aspartate [cytosol] + 3 H+ [cytosol]
   Genes: STY4684 and STY4500

27. Aspartate transport via proton symport (2 H) (rxn10151_c0)
   L-Aspartate [extracellular space] + 2 H+ [extracellular space] <-> L-Aspartate [cytosol] + 2 H+ [cytosol]
   Genes: STY4189

28. ATP phosphohydrolase (polar-amino-acid-importing) (rxn05151_c0), EC 3.6.3.21
   H2O [cytosol] + ATP [cytosol] + L-Lysine [extracellular space] -> ADP [cytosol] + Phosphate [cytosol] + L-Lysine [cytosol] + H+ [cytosol]
   Genes: STY2585

29. putrescine transport via ABC system (rxn05163_c0), EC 3.6.3.31
   H2O [cytosol] + ATP [cytosol] + Putrescine [extracellular space] -> ADP [cytosol] + Phosphate [cytosol] + H+ [cytosol] + Putrescine [cytosol]
   Genes: STY0912 and STY1263 and STY0911 and STY1266 and STY0913 and STY1262 and STY1265

30. putrescine/ornithine antiporter (rxn10182_c0)
   Ornithine [cytosol] + Putrescine [extracellular space] <-> Ornithine [extracellular space] + Putrescine [cytosol]
   Genes: STY0738

31. ornithine transport via ABC system (rxn05156_c0), EC 3.6.3.21
   H2O [cytosol] + ATP [cytosol] + Ornithine [extracellular space] -> ADP [cytosol] + Phosphate [cytosol] + Ornithine [cytosol] + H+ [cytosol]
   Genes: STY2585

32. arginine/ornithine antiporter (rxn10131_c0)
   L-Arginine [extracellular space] + Ornithine [cytosol] <-> L-Arginine [cytosol] + Ornithine [extracellular space]
   Genes: STY1645 and STY4802

33. D-glucuronate transport via proton symport, reversible (rxn05574_c0), EC 2.A.1.14.-
   H+ [extracellular space] + Glucuronate [extracellular space] <-> H+ [cytosol] + Glucuronate [cytosol]
   Genes: STY3305

34. 3-phenylpropionate transport via proton symport, reversible (rxn10133_c0)
   H+ [extracellular space] + Phenylpropanoate [extracellular space] <-> H+ [cytosol] + Phenylpropanoate [cytosol]
   Genes: STY2801

35. ATP phosphohydrolase (disaccharide-importing) (rxn05608_c0), EC 3.6.3.18
   H2O [cytosol] + ATP [cytosol] + Amylotriose [extracellular space] -> ADP [cytosol] + Phosphate [cytosol] + H+ [cytosol] + Amylotriose [cytosol]
   Genes: STY4427 or (STY4423 and STY4425 and STY4426 and STY4424)

36. D-galacturonate transport via proton symport, reversible (rxn05673_c0), EC 2.A.1.14.-
   H+ [extracellular space] + D-Galacturonate [extracellular space] <-> H+ [cytosol] + D-Galacturonate [cytosol]
   Genes: STY3305

37. Fumarate transport via proton symport (2 H) (rxn10152_c0)
   2 H+ [extracellular space] + Fumarate [extracellular space] <-> 2 H+ [cytosol] + Fumarate [cytosol]
   Genes: STY4189

38. ATP phosphohydrolase (polar-amino-acid-importing) (rxn05152_c0), EC 3.6.3.21
   H2O [cytosol] + ATP [cytosol] + L-Aspartate [extracellular space] -> ADP [cytosol] + Phosphate [cytosol] + L-Aspartate [cytosol] + H+ [cytosol]
   Genes: STY0707 and STY0710 and STY0709 and STY0708

39. Maltose-ABC transport (rxn05170_c0), EC 3.6.3.18, 3.6.3.19, 3.A.1.1.-
   H2O [cytosol] + ATP [cytosol] + Maltose [extracellular space] -> ADP [cytosol] + Phosphate [cytosol] + H+ [cytosol] + Maltose [cytosol]
   Genes: STY4427 or STY4426 or (STY4423 and STY4425 and STY4424)

40. ATP phosphohydrolase (polar-amino-acid-importing) (rxn05146_c0), EC 3.6.3.21
   H2O [cytosol] + ATP [cytosol] + L-Glutamate [extracellular space] -> ADP [cytosol] + Phosphate [cytosol] + L-Glutamate [cytosol] + H+ [cytosol]
   Genes: STY0707 and STY0710 and STY0709 and STY0708

41. Glycine betaine transport via ABC system (rxn05181_c0), EC 3.A.1.12.-
   H2O [cytosol] + ATP [cytosol] + BET [extracellular space] -> ADP [cytosol] + Phosphate [cytosol] + H+ [cytosol] + BET [cytosol]
   Genes: STY1573 or STY2937

42. D-galactarte transport via proton symport, reversible (rxn05565_c0), EC 2.A.3.1.-
   H+ [extracellular space] + D-Mucic acid [extracellular space] <-> H+ [cytosol] + D-Mucic acid [cytosol]
   Genes: STY3100

43. Malate transport via proton symport (2 H) (rxn10153_c0)
   2 H+ [extracellular space] + L-Malate [extracellular space] <-> 2 H+ [cytosol] + L-Malate [cytosol]
   Genes: STY4189

44. formate transport in via proton symport (rxn05559_c0)
   Formate [extracellular space] + H+ [extracellular space] <-> Formate [cytosol] + H+ [cytosol]
   Genes: STY0974

45. nonpolar-amino-acid-transporting ATPase (rxn05165_c0), EC 3.6.3.22
   H2O [cytosol] + ATP [cytosol] + L-Proline [extracellular space] -> ADP [cytosol] + Phosphate [cytosol] + H+ [cytosol] + L-Proline [cytosol]
   Genes: STY1573 or STY2937

46. manganese transport in via proton symport (rxn05618_c0), EC 2.A.55.-.-
   Mn2+ [extracellular space] + H+ [extracellular space] -> Mn2+ [cytosol] + H+ [cytosol]
   Genes: STY2649

47. ATP phosphohydrolase (polar-amino-acid-importing) (rxn05154_c0), EC 3.6.3.21, 3.A.1.3.-
   H2O [cytosol] + ATP [cytosol] + L-Arginine [extracellular space] -> ADP [cytosol] + Phosphate [cytosol] + L-Arginine [cytosol] + H+ [cytosol]
   Genes: STY0922 or STY0920 or STY0924 or STY0921

48. monosaccharide-transporting ATPase (rxn05160_c0), EC 3.6.3.17
   H2O [cytosol] + ATP [cytosol] + D-Ribose [extracellular space] -> ADP [cytosol] + Phosphate [cytosol] + H+ [cytosol] + D-Ribose [cytosol]
   Genes: STY3897 and STY3896 and STY3894 and STY3895

49. maltohexaose transport via ABC system (rxn10174_c0)
   H2O [cytosol] + ATP [cytosol] + Maltohexaose [extracellular space] -> ADP [cytosol] + Phosphate [cytosol] + H+ [cytosol] + Maltohexaose [cytosol]
   Genes: STY4427 or STY4424 or STY4423 or STY4426 or STY4425

50. nonpolar-amino-acid-transporting ATPase (rxn05179_c0), EC 3.6.3.22
   H2O [cytosol] + ATP [cytosol] + L-Isoleucine [extracellular space] -> ADP [cytosol] + Phosphate [cytosol] + H+ [cytosol] + L-Isoleucine [cytosol]
   Genes: STY4252 or STY4250 or STY4251 or STY4249

51. ATP phosphohydrolase (polar-amino-acid-importing) (rxn05155_c0), EC 3.6.3.21, 7.4.2.1
   H2O [cytosol] + ATP [cytosol] + L-Glutamine [extracellular space] -> ADP [cytosol] + Phosphate [cytosol] + L-Glutamine [cytosol] + H+ [cytosol]
   Genes: STY0866 and STY0868 and STY0867

52. nonpolar-amino-acid-transporting ATPase (rxn05168_c0), EC 3.6.3.22
   H2O [cytosol] + ATP [cytosol] + L-Valine [extracellular space] -> ADP [cytosol] + Phosphate [cytosol] + H+ [cytosol] + L-Valine [cytosol]
   Genes: STY4252 or STY4250 or STY4251 or STY4249

53. L-rhamnose transport via proton symport (rxn05646_c0)
   H+ [extracellular space] + L-Rhamnose [extracellular space] <-> H+ [cytosol] + L-Rhamnose [cytosol]
   Genes: STY3823

54. thiamine transport via ABC system (rxn05177_c0), EC 7.6.2.p
   H2O [cytosol] + ATP [cytosol] + Thiamin [extracellular space] -> ADP [cytosol] + Phosphate [cytosol] + H+ [cytosol] + Thiamin [cytosol]
   Genes: STY0125 and STY0123 and STY0124

55. Succintate transport via proton symport (3 H) (rxn10157_c0)
   Succinate [extracellular space] + 3 H+ [extracellular space] <-> Succinate [cytosol] + 3 H+ [cytosol]
   Genes: STY4684 and STY4500

56. succinate transport via proton symport (2 H) (rxn10154_c0)
   Succinate [extracellular space] + 2 H+ [extracellular space] <-> Succinate [cytosol] + 2 H+ [cytosol]
   Genes: STY4189

57. Citrate transport via succinate antiport (rxn10150_c0)
   Succinate [cytosol] + Citrate [extracellular space] <-> Succinate [extracellular space] + Citrate [cytosol]
   Genes: STY0667